One subsystem of AGORA2 Staphylococcus aureus subsp aureus 65 1322, a genome-scale metabolic model of Staphylococcus aureus subsp aureus 65 1322, version 2.01: 3 reactions and 1 gene.

reaction | equation | compartment | EC | gene rule | PMID
Myo-Inositol 1-Phosphatase | Water + 1D-myo-inositol 1-phosphate(2-) → myo-inositol + hydrogenphosphate | cytosol | 3.1.3.25 | SABG_RS13830 | -
Myo-Inositol 3-Phosphatase | Water + 1D-myo-inositol 3-phosphate(2-) → myo-inositol + hydrogenphosphate | cytosol | 3.1.3.25 | SABG_RS13830 | -
Myo-Inositol 4-Phosphatase | Water + 1D-myo-inositol 4-phosphate(2-) → myo-inositol + hydrogenphosphate | cytosol | 3.1.3.25 | SABG_RS13830 | -

Subsystem: Inositol phosphate metabolism